Lactobacillus plantarum strain 1 (Tjmoutinho/Lactobacillus): Retinol metabolism
Organism: Lactiplantibacillus plantarum
4 reactions and 6 genes.
The model file names no subsystems; reactions are grouped by the subsystem or pathway that their identifiers have in BiGG, VMH, KEGG or MetaCyc, so a group may be only a fragment of its pathway.

reaction | equation | compartment | EC | gene rule | PMID
rxn01701_c: Palmitoyl-CoA:retinol O-acyltransferase | Palmitoyl-CoA + Retinol ⇌ CoA + Retinol palmitate | cytosol | 2.3.1.76 | 1590_._271_._peg_._818 | -
rxn06160_c: Acyl-CoA:retinol O-acyltransferase | Retinol + Acyl-CoA ⇌ CoA + H+ + Retinyl ester | cytosol | 2.3.1.76 | 1590_._271_._peg_._818 | -
rxn01530_c: Retinol:NAD+ oxidoreductase | NAD + Retinol ⇌ NADH + H+ + Retinal | cytosol | 1.1.1.1, 1.1.1.105 | 1590_._271_._peg_._1601 or 1590_._271_._peg_._2605 or 1590_._271_._peg_._2762 or 1590_._271_._peg_._375 or 1590_._271_._peg_._46 | -
rxn11892_c: Palmitoyl-CoA:retinol O-acyltransferase | Palmitoyl-CoA + 11-cis-Retinol ⇌ CoA + 11-cis-Retinyl palmitate | cytosol | 2.3.1.76 | 1590_._271_._peg_._818 | -

Genes: 1590_._271_._peg_._818, 1590_._271_._peg_._1601, 1590_._271_._peg_._2605, 1590_._271_._peg_._2762, 1590_._271_._peg_._375, 1590_._271_._peg_._46